Pathway: Acarbose and validamycin biosynthesis - Streptomyces sp. VN1
KEGG pathway strv00525
Organism: Streptomyces sp. VN1 (Prokaryotes > Bacteria > Actinomycetota > Streptomyces)
Projected from a reference pathway through KEGG orthologs, so not all of it need apply to this organism.
Only part of this genome's gene assignments is listed here.
Class: Metabolism > Biosynthesis of other secondary metabolites

Reactions
* 1,7-Diphospho-1-epi-valienol => NDP-1-epi-valienol 7-phosphate. 1,7-Diphospho-1-epi-valienol + Nucleoside triphosphate <=> NDP-1-epi-valienol 7-phosphate + Diphosphate (R11246, EC 2.7.7.91). Catalysed by valienol-1-phosphate guanylyltransferase: EZV63_03175.
* dTDP-4-amino-4,6-dideoxy-D-glucose + NDP-1-epi-valienol 7-phosphate => dTDP-acarviose-7-phosphate. NDP-1-epi-valienol 7-phosphate + dTDP-4-amino-4,6-dideoxy-D-glucose <=> dTDP-acarviose-7-phosphate (R11247, EC 2.4.-.-). Catalysed by glycosyltransferase AcbS: EZV63_03145.
* 1-epi-Valienol 1-phosphate => NDP-1-epi-valienol. 1-epi-Valienol 1-phosphate + Nucleoside triphosphate <=> NDP-1-epi-valienol + Diphosphate (R11237, EC 2.7.7.91). Catalysed by valienol-1-phosphate guanylyltransferase: EZV63_03175.
* Valienol 1-phosphate => GDP-valienol. GTP + Valienol 1-phosphate <=> Diphosphate + GDP-valienol (R11402, EC 2.7.7.91). Catalysed by valienol-1-phosphate guanylyltransferase: EZV63_03175.
* D-Glucose 1-phosphate => dTDP-glucose. dTTP + D-Glucose 1-phosphate <=> Diphosphate + dTDP-glucose (R02328, EC 2.7.7.24). Catalysed by glucose-1-phosphate thymidylyltransferase: rfbA (EZV63_00125).
